One subsystem of blankName (MetNetComp/sbml2escher), a genome-scale metabolic model of Homo sapiens: 38 reactions and 31 genes.

reaction | equation | compartment | EC | gene rule | PMID
UDP-glucose:NAD+ 6-oxidoreductase | H2O + 2 NAD+ + UDP-glucose → 3 H+ + 2 NADH + UDP-glucuronate | cytosol | 1.1.1.22 | UGDH | 9737970, 9850599
alpha,alpha-trehalose glucohydrolase | H2O + trehalose → 2 glucose | extracellular | 3.2.1.28 | TREH or PGGHG | 5125320, 8222277, 8773341, 9427547
MAR09727 | UDP-glucose → H+ + UDP + glycogen | cytosol | 2.4.1.11 | GYS1 or GYS2 or PPP1R3C or PPP1R3B | -
MAR08568 | H2O + maltodecaose → fructose + maltononaose | cytosol | 3.2.1.1 | LYZL1 or AMY1B or AMY1C or AMY1A or AMY2B or AMY2A | -
MAR08570 | 2 H2O + maltononaose → 2 fructose + maltoheptaose | cytosol | 3.2.1.1 | LYZL1 or AMY1B or AMY1C or AMY1A or AMY2B or AMY2A | -
MAR08572 | H2O + maltoheptaose → fructose + maltohexaose | cytosol | 3.2.1.1 | LYZL1 or AMY1B or AMY1C or AMY1A or AMY2B or AMY2A | -
MAR08574 | H2O + maltohexaose → fructose + maltopentaose | cytosol | 3.2.1.1 | LYZL1 or AMY1B or AMY1C or AMY1A or AMY2B or AMY2A | -
MAR08576 | H2O + maltopentaose → fructose + maltotetraose | cytosol | 3.2.1.1 | LYZL1 or AMY1B or AMY1C or AMY1A or AMY2B or AMY2A | -
MAR08578 | H2O + maltotetraose → fructose + maltotriose | cytosol | 3.2.1.1 | LYZL1 or AMY1B or AMY1C or AMY1A or AMY2B or AMY2A | -
MAR08591 | H2O + maltotriose → glucose + maltose | cytosol | 3.2.1.20 | GANC or MGAM | -
MAR08582 | H2O + maltose → 2 fructose | cytosol | 3.2.1.1 | LYZL1 or AMY1B or AMY1C or AMY1A or AMY2B or AMY2A | -
maltose glucohydrolase | H2O + maltose → 2 glucose | cytosol | 3.2.1.20 | GANC or MGAM | -
MAR08580 | H2O + maltotriose → fructose + maltose | cytosol | 3.2.1.1 | LYZL1 or AMY1B or AMY1C or AMY1A or AMY2B or AMY2A | -
MAR08569 | H2O + maltodecaose → glucose + maltononaose | extracellular | 3.2.1.1 | LYZL1 or AMY1B or AMY1C or AMY1A or AMY2B or AMY2A | -
MAR08571 | 2 H2O + maltononaose → 2 glucose + maltoheptaose | extracellular | 3.2.1.1 | LYZL1 or AMY1B or AMY1C or AMY1A or AMY2B or AMY2A | -
MAR08573 | H2O + maltoheptaose → glucose + maltohexaose | extracellular | 3.2.1.1 | LYZL1 or AMY1B or AMY1C or AMY1A or AMY2B or AMY2A | -
MAR08575 | H2O + maltohexaose → glucose + maltopentaose | extracellular | 3.2.1.1 | LYZL1 or AMY1B or AMY1C or AMY1A or AMY2B or AMY2A | -
MAR08577 | H2O + maltopentaose → glucose + maltotetraose | extracellular | 3.2.1.1 | LYZL1 or AMY1B or AMY1C or AMY1A or AMY2B or AMY2A | -
MAR08579 | H2O + maltotetraose → glucose + maltotriose | extracellular | 3.2.1.1 | LYZL1 or AMY1B or AMY1C or AMY1A or AMY2B or AMY2A | -
MAR08581 | H2O + maltotriose → glucose + maltose | extracellular | 3.2.1.1 | LYZL1 or AMY1B or AMY1C or AMY1A or AMY2B or AMY2A | -
maltose glucohydrolase | H2O + maltose → 2 glucose | extracellular | 3.2.1.20 | CAPN3 or GAA or GANC or MGAM | 1885588, 2141837, 3128290, 6362728, 7358666
MAR08592 | H2O + maltotriose → glucose + maltose | lysosome | 3.2.1.20 | GAA | -
maltose glucohydrolase | H2O + maltose → 2 glucose | lysosome | 3.2.1.20 | GAA | -
1,4-alpha-D-Glucan glucohydrolase | 8 H2O + starch structure 1 → 8 glucose + starch structure 2 | extracellular | 3.2.1.3 | MGAM | -
MAR08584 | H2O + starch structure 2 → glucose + maltose | extracellular | 3.2.1.10 | SI | -
Alpha-Amylase, Extracellular (Glygn2 -> Glygn4) | 8 H2O + glycogenin G4G7 → 8 glucose + Glycogen, Structure 4 (Glycogenin-1,6-{2[1,4-Glc], [1,4-Glc]}) | extracellular | 3.2.1.1 | (SLC7A9 and SLC3A1) or SLC3A2 or AMY1B or AMY1C or AMY1A or AMY2B or AMY2A | -
Oligo-1, 6-Glucosidase (Glygn4 -> Glygn5), Extracellular | H2O + Glycogen, Structure 4 (Glycogenin-1,6-{2[1,4-Glc], [1,4-Glc]}) → glucose + Glycogen, Structure 5 (Glycogenin-2[1,4-Glc]) | extracellular | 3.2.1.10 | SI | -
Alpha, Alpha-Trehalase | H2O + trehalose → 2 glucose | cytosol | 3.2.1.28 | TREH or PGGHG | -
UDPglucose Pyrophosphohydrolase | H2O + UDP-glucose → 2 H+ + UMP + glucose-1-phosphate | extracellular | 3.6.1.45 | ENPP3 or ENPP1 | 11579996, 11946484, 12429023, 12846830, 1315502, 2822037, 2848456, 3001038, 4403504, 7532398, 7860751, 8001561
UDP-alpha-D-glucose:glycogenin alpha-D-glucosyltransferase | glycogenin + 8 UDP-glucose → glycogenin G8 + 8 H+ + 8 UDP | cytosol | 2.4.1.186 | GYG2 or GYG1 | 12133002, 4475632, 5810070
MAR05396 | glycogenin G8 + 3 UDP-glucose → glycogenin G11 + 3 H+ + 3 UDP | cytosol | 2.4.1.11 | GYG2 or GYS1 or GYS2 or GYG1 | 12133002, 4475632, 5810070
MAR05397 | glycogenin G11 → glycogenin G4G7 | cytosol | 2.4.1.18 | GBE1 | 12133002, 4475632, 5810070
MAR05398 | glycogenin G4G7 + 3 Pi → 3 glucose-1-phosphate + glycogenin G4G4 | cytosol | 2.4.1.1 | PYGM or PYGL or PYGB | 12133002, 4475632, 5810070
3-phospho-D-glyceroyl-phosphate:alpha-D-glucose-1-phosphate 6-phosphotransferase | 1,3-bisphospho-D-glycerate + glucose-1-phosphate → 3-phospho-D-glycerate + glucose-1,6-bisphosphate | cytosol | 2.7.1.106 | PGM2L1 | -
MAR05399 | glycogenin G4G4 → glycogenin G7G1 | cytosol | 2.4.1.25 | AGL | 12133002, 4475632, 5810070
MAR05400 | glycogenin G7G1 + H2O → glucose + glycogenin G7 | cytosol | 3.2.1.33 | AGL | 12133002, 4475632, 5810070
MAR05401 | glycogenin G7 + 7 Pi → 7 glucose-1-phosphate + glycogenin | cytosol | 2.4.1.1 | PYGM or PYGL or PYGB | 12133002, 4475632, 5810070
Glycogen Debranching Enzyme | glycogenin G4G4 + H2O → glucose + glycogenin G7 | cytosol | 3.2.1.33 | AGL | 1374391

Genes: CAPN3, GAA, GANC, MGAM, UGDH, TREH, PGGHG, GYG2, GYG1, GYS1, GYS2, PPP1R3C, PPP1R3B, GBE1, PYGM, PYGL, PYGB, AGL, LYZL1, AMY1B, AMY1C, AMY1A, AMY2B, AMY2A, SI, PGM2L1, SLC7A9, SLC3A1, SLC3A2, ENPP3, ENPP1

Subsystem: Starch and sucrose metabolism